Pathway: Sulfur cycle - Drosophila yakuba
KEGG pathway dya01320
Organism: Drosophila yakuba (Eukaryotes > Animals > Insects > Diptera)
Derived from the reference map by orthology, which does not show that the pathway is active here.
Class: Pathway map

Sulfur is one of the six most common chemical elements CHNOPS that constitute living organisms. This map shows a biogeochemical cycle of sulfur compounds and how different microorganisms are responsible for chemical transformations under different environments including atmospheric, hydrospheric and lithospheric environments. Details of chemical reactions and responsible enzymes are shown in map00920 for Sulfur metabolism. Here chemical transformations are represented by KEGG modules, including sulfur reduction from elemental sulfur to hydrogen sulfide by sulfur-reducing bacteria and archaea, sulfide oxidation from hydrogen sulfide to elemental sulfur by sulfur-oxidizing phototrophs, sulfur oxidataion from thiosulfate to sulfate by sulfur-oxidizing chemotrophs, dissimilatory sulfate reduction by sulfate-reducing bacteria and archaea, and assimilatory sulfate reduction by both prokaryotes and eukaryotes excluding animals.

Reactions:
Sulfate => Adenylyl sulfate. ATP + Sulfate <=> Diphosphate + Adenylyl sulfate (R00529, EC 2.7.7.4). Catalysed by 3'-phosphoadenosine 5'-phosphosulfate synthase: Dyak_GE19629.
Adenylyl sulfate => 3'-Phosphoadenylyl sulfate. ATP + Adenylyl sulfate <=> ADP + 3'-Phosphoadenylyl sulfate (R00509, EC 2.7.1.25). Catalysed by 3'-phosphoadenosine 5'-phosphosulfate synthase: Dyak_GE19629.
